One subsystem of filtered-Reactions.tbl (DriesClose/Validation-PaRMMoSaHN), a genome-scale metabolic model of an organism or community that the file does not name: 4 reactions and 8 genes.

reaction | equation | compartment | EC | gene rule | PMID
carbonate hydro-lyase (carbon-dioxide-forming) | H+ + H2CO3 <-> H2O + CO2 | cytosol | 4.2.1.1 | EGBHEG_02485 and EGBHEG_02490 and EGBHEG_02515 | -
(S)-Malate:NADP+ oxidoreductase(oxaloacetate-decarboxylating) | NADP + L-Malate -> CO2 + Pyruvate + NADPH | cytosol | 1.1.1.40 | EGBHEG_11270 or EGBHEG_11775 | -
ATP:pyruvate,phosphate phosphotransferase | Phosphate + Pyruvate + ATP -> PPi + 2 H+ + AMP + Phosphoenolpyruvate | cytosol | 2.7.9.1 | EGBHEG_17365 | -
oxaloacetate carboxy-lyase (pyruvate-forming) | H+ + Oxaloacetate -> CO2 + Pyruvate | cytosol | 1.1.1.40 | EGBHEG_05000 or EGBHEG_06090 or EGBHEG_11270 or EGBHEG_11775 | -

Genes: EGBHEG_02485, EGBHEG_02490, EGBHEG_02515, EGBHEG_17365, EGBHEG_11270, EGBHEG_11775, EGBHEG_05000, EGBHEG_06090

Subsystem: C4 photosynthetic carbon assimilation cycle, NADP-ME type